Alternate Carbon Metabolism in an organism or community that the file does not name
Subsystem of iEZ481_Glucose-MOPS (JuBiotech/Supplement_to_Heinzel_et_al._MaxEnt_2024), a genome-scale metabolic model of an organism or community that the file does not name. It holds 26 reactions and 24 genes.

1. gpsA
   h + dhap + nadph → nadp + glyc3p  (cytoplasm)
   Genes: gpsA

2. pmmA
   man1p ⇌ man6p  (cytoplasm)
   Genes: pmmA

3. manA
   man6p ⇌ f6p  (cytoplasm)
   Genes: manA

4. glpK
   atp + glyc → adp + glyc3p  (cytoplasm)
   Genes: glpK

5. scrB
   h2o + suc6p → g6p + fru  (cytoplasm)
   Genes: scrB

6. iolC
   atp + fru → h + adp + f6p  (cytoplasm)
   Genes: iolC

7. otsA
   g6p + udpg ⇌ udp + tre6p  (cytoplasm)
   Genes: otsA

8. otsB
   h2o + tre6p ⇌ 3 h + pi + tre  (cytoplasm)
   Genes: otsB

9. pmmB
   g1p ⇌ g6p  (cytoplasm)
   Genes: pmmB

10. pfkB
   atp + f1p ⇌ adp + fdp  (cytoplasm)
   Genes: pfkB

11. adhA
   h + nadh + acald ⇌ nad + etoh  (cytoplasm)
   Genes: adhA

12. dhaS_1
   h2o + nad + acald → 2 h + nadh + ac  (cytoplasm)
   Genes: dhaS_1

13. nagA
   h2o + acgam6p ⇌ ac + gam6p  (cytoplasm)
   Genes: nagA

14. nagB
   h2o + gam6p → f6p + nh3  (cytoplasm)
   Genes: nagB

15. rbsK1
   atp + rib-D ⇌ h + adp + r5p  (cytoplasm)
   Genes: rbsK1

16. r2_7_1_6
   atp + gal ⇌ h + adp + gal1p  (cytoplasm)
   Genes: r2_7_1_6

17. galE
   udpg ⇌ udpgal  (cytoplasm)
   Genes: galE

18. gntK
   atp + glcn ⇌ h + adp + 6pgc  (cytoplasm)
   Genes: gntK

19. prpDBC
   oaa + ppa → pyr + suc  (cytoplasm)
   Genes: prpDBC

20. gam2gam6p
   atp + gam → adp + gam6p  (cytoplasm) Closed in the default model.

21. aradh
   nad + ara → h + nadh + xyl-D  (cytoplasm)
   Genes: adradh Closed in the default model.

22. xylB
   atp + xyl-D → h + adp + xu5p-D  (cytoplasm)
   Genes: xylB

23. glgC
   atp + g1p → ppi + adpglc  (cytoplasm)
   Genes: glgC Closed in the default model.

24. glgA
   adpglc → adp + glycogen  (cytoplasm)
   Genes: glgA

25. glgP1
   pi + glycogen → g1p  (cytoplasm)
   Genes: glgP2

Boundary reactions, cytoplasm, closed by default: glycogen.